Nitrobacter_winogradskyi_Nb-255_SEED_model (chaplenf/microBiome-v2.1): Cysteine and methionine metabolism
Organism: Nitrobacter winogradskyi
30 reactions and 10 genes.
The model file names no subsystems; reactions are grouped by the subsystem or pathway that their identifiers have in BiGG, VMH, KEGG or MetaCyc, so a group may be only a fragment of its pathway.

reaction | equation | compartment | EC | gene rule | PMID
O-Succinyl-L-homoserine succinate-lyase (adding cysteine) | H2O + O-Succinyl-L-homoserine => NH3 + Succinate + H+ + 2-Oxobutyrate | cytosol | 2.5.1.48, 4.3.1.- | - | -
O-Succinyl-L-homoserine succinate-lyase (adding cysteine) | H2S + O-Succinyl-L-homoserine <=> Succinate + H+ + Homocysteine | cytosol | 2.5.1.48 | peg.1461 | -
5-Methyltetrahydropteroyltri-L-glutamate:L-homocysteine | Homocysteine + 5-Methyltetrahydropteroyltri-L-glutamate <=> L-Methionine + Tetrahydropteroyltri-L-glutamate | cytosol | 2.1.1.14 | peg.2693 | -
2-keto-4-methylthiobutyrate transamination | L-Glutamate + 4-methylthio 2-oxobutyrate <=> 2-Oxoglutarate + L-Methionine | cytosol | 2.6.1.5, 2.6.1.57 | - | -
L-Cysteine:2-oxoglutarate aminotransferase | 2-Oxoglutarate + L-Cysteine <=> L-Glutamate + Mercaptopyruvate | cytosol | 2.6.1.1, 2.6.1.3 | - | -
L-Cysteate:2-oxoglutarate aminotransferase | 2-Oxoglutarate + L-Cysteate <=> L-Glutamate + 3-Sulfopyruvate | cytosol | 2.6.1.1 | - | -
3-Sulfino-L-alanine:2-oxoglutarate aminotransferase | 2-Oxoglutarate + 3-Sulfinoalanine <=> L-Glutamate + 3-Sulfinopyruvate | cytosol | 2.6.1.1 | - | -
3-Mercaptopyruvate:cyanide sulfurtransferase | Sulfite + Mercaptopyruvate <=> Pyruvate + H+ + H2S2O3 | cytosol | 2.8.1.2 | - | -
L-Cystine Lysteine-lyase (deaminating) | H2O + L-Cystine <=> NH3 + Pyruvate + Thiocysteine | cytosol | 4.4.1.1, 4.4.1.8 | - | -
O-Acetyl-L-homoserine acetate-lyase (adding methanethiol) | H2S2O3 + O-Acetyl-L-homoserine + trdrd <=> Acetate + Sulfite + Homocysteine + trdox | cytosol | 2.5.1.49 | peg.1461 | -
O-Acetyl-L-homoserine succinate-lyase (adding cysteine) | L-Cysteine + O-Acetyl-L-homoserine <=> Acetate + Cystathionine | cytosol | 2.5.1.48 | - | -
S-Adenosyl-L-homocysteine hydrolase | H2O + S-Adenosyl-homocysteine <=> Homocysteine + Adenosine | cytosol | 3.3.1.1 | peg.2652 | -
5-Methyltetrahydrofolate:L-homocysteine S-methyltransferase | Homocysteine + 5-Methyltetrahydrofolate <=> L-Methionine + Tetrahydrofolate | cytosol | 2.1.1.13 | peg.752 | -
ATP:L-methione S-adenosyltransferase | H2O + ATP + L-Methionine => Phosphate + PPi + S-Adenosyl-L-methionine | cytosol | 2.5.1.6 | peg.2653 | -
S-Adenosyl-L-methionine carboxy-lyase | S-Adenosyl-L-methionine + H+ => CO2 + S-Adenosylmethioninamine | cytosol | 4.1.1.50 | - | -
S-Adenosylmethioninamine:putrescine 3-aminopropyltransferase | Putrescine + S-Adenosylmethioninamine <=> H+ + 5-Methylthioadenosine + Spermidine | cytosol | 2.5.1.16 | - | -
Methylthioadenosine methylthioribohydrolase | H2O + 5-Methylthioadenosine <=> Adenine + 5-Methylthio-D-ribose | cytosol | 3.2.2.9 | peg.3074 | -
S-Adenosyl-L-homocysteine homocysteinylribohydrolase | H2O + S-Adenosyl-homocysteine <=> Adenine + S-Ribosylhomocysteine | cytosol | 3.2.2.9 | peg.3074 | -
ATP:S5-methyl-5-thio-D-ribose 1-phosphotransferase | ATP + 5-Methylthio-D-ribose <=> ADP + methylthioribose-1-phosphate | cytosol | 2.7.1.100 | - | -
5-Methylthio-5-deoxy-D-ribose-1-phosphate ketol-isomerase | methylthioribose-1-phosphate <=> methylthioribulose-1-phosphate | cytosol | 5.3.1.23 | - | -
S-Methyl-5-thio-D-ribulose-1-phosphate hydro-lyase | methylthioribulose-1-phosphate => H2O + 2,3-diketo5-methylthio-1-phosphopentane | cytosol | 4.2.1.109 | - | -
2,3-diketo-5-methylthiopentyl-1-phosphate enolase | 2,3-diketo5-methylthio-1-phosphopentane => H+ + 2-Hydroxy-3-keto-5-methylthiopentenyl-1-phosphate | cytosol | 3.1.3.77, 5.3.2.5 | - | -
2-hydroxy-3-keto-5-methylthiopentenyl-1-phosphate phophatase | H2O + 2-Hydroxy-3-keto-5-methylthiopentenyl-1-phosphate => Phosphate + H+ + 1,2-dihydroxy-3-keto-5-methylthiopentene | cytosol | 3.1.3.77, 3.1.3.87 | - | -
1,2-dihydroxy-5-(methylthio)pent-1-en-3-one:oxygen oxidoreductase | O2 + 1,2-dihydroxy-3-keto-5-methylthiopentene => Formate + H+ + 4-methylthio 2-oxobutyrate | cytosol | 1.13.11.54 | - | -
L-methionine:oxidized-thioredoxin S-oxidoreductase | H2O + L-Methionine + trdox <=> L-Methionine S-oxide + trdrd | cytosol | 1.8.4.13 | peg.539 | -
serine O-acetyltransferase | Acetyl-CoA + L-Serine => CoA + O-Acetyl-L-serine | cytosol | 2.3.1.30 | peg.2065 | -
O3-Acetyl-L-serine acetate-lyase (adding hydrogen sulfide) | H2S + O-Acetyl-L-serine => Acetate + H+ + L-Cysteine | cytosol | 2.5.1.47 | peg.1671 | -
L-Cysteine L-homocysteine-lyase (deaminating) | H2O + L-Cysteine => NH3 + Pyruvate + H2S | cytosol | 4.1.99.1, 4.4.1.1, 4.4.1.28 | - | -
O-Acetyl-L-homoserine acetate-lyase (adding methanethiol) | H2S + O-Acetyl-L-homoserine => Acetate + H+ + Homocysteine | cytosol | 2.5.1.49 | peg.1461 | -
Acetyl-CoA:L-homoserine O-acetyltransferase | Acetyl-CoA + L-Homoserine => CoA + O-Acetyl-L-homoserine | cytosol | 2.3.1.31 | peg.229 | -